One subsystem of Clostridium_difficile_R20291_SEED_model (csbl/Jenior_CdifficileGENRE_2021), a genome-scale metabolic model of Clostridioides difficile R20291: 4 reactions and 4 genes.
The model file names no subsystems; reactions are grouped by the subsystem or pathway that their identifiers have in BiGG, VMH, KEGG or MetaCyc, so a group may be only a fragment of its pathway.

1. dTTP:alpha-D-glucose-1-phosphate thymidylyltransferase, EC 2.7.7.24
   Glucose-1-phosphate + TTP ⇌ PPi + dTDPglucose  (cytosol_0)
   Genes: 645463.3.peg.238

2. dTDPglucose 4,6-hydro-lyase, EC 4.2.1.46
   dTDPglucose → H2O + dTDP-4-oxo-6-deoxy-D-glucose  (cytosol_0)
   Genes: 645463.3.peg.240

3. dTDP-4-dehydro-6-deoxy-D-glucose 3,5-epimerase, EC 5.1.3.13
   dTDP-4-oxo-6-deoxy-D-glucose ⇌ dTDP-4-oxo-L-rhamnose  (cytosol_0)
   Genes: 645463.3.peg.239

4. dTDP-6-deoxy-L-mannose:NADP+ 4-oxidoreductase, EC 1.1.1.133
   NADP + dTDP-rhamnose ⇌ NADPH + H+ + dTDP-4-oxo-L-rhamnose  (cytosol_0)
   Genes: 645463.3.peg.237 or 645463.3.peg.237

Genes: 645463.3.peg.239, 645463.3.peg.240, 645463.3.peg.238, 645463.3.peg.237

Subsystem: Streptomycin biosynthesis